Terpenoid backbone biosynthesis in Companilactobacillus heilongjiangensis
Subsystem of KBase model GCF_000831645.3, a genome-scale metabolic model of Companilactobacillus heilongjiangensis. It holds 9 reactions and 7 genes.
The model file names no subsystems; reactions are grouped by the subsystem or pathway that their identifiers have in BiGG, VMH, KEGG or MetaCyc, so a group may be only a fragment of its pathway.

1. (R)-Mevalonate:NADP+ oxidoreductase (CoA acylating) (rxn01501_c0), EC 1.1.1.34
   2 NADPH + 2 H+ + HMG-CoA => 2 NADP + CoA + Mevalonic acid  (cytosol)

2. ATP:(R)-mevalonate 5-phosphotransferase (rxn01607_c0), EC 2.7.1.36
   ATP + Mevalonic acid <=> ADP + H+ + 5-phosphomevalonate  (cytosol)
   Genes: JP39_RS05830

3. ATP:(R)-5-phosphomevalonate phosphotransferase (rxn02322_c0), EC 2.7.4.2
   ATP + H+ + 5-phosphomevalonate <=> ADP + 5-diphosphomevalonate  (cytosol)
   Genes: JP39_RS05840

4. ATP:(R)-5-diphosphomevalonate carboxy-lyase (adding ATP; isopentenyl-diphosphate-forming) (rxn00829_c0), EC 4.1.1.33
   ATP + 5-diphosphomevalonate => ADP + Phosphate + CO2 + Isopentenyldiphosphate  (cytosol)
   Genes: JP39_RS05835

5. trans,trans-Farnesyl-diphosphate:isopentenyl-diphosphate farnesyltranstransferase (rxn01486_c0), EC 2.5.1.29
   Isopentenyldiphosphate + Farnesyldiphosphate => PPi + H+ + Geranylgeranyl diphosphate  (cytosol)
   Genes: JP39_RS11965

6. Isopentenyl-diphosphate delta3-delta2-isomerase (rxn00830_c0), EC 5.3.3.2
   Isopentenyldiphosphate <=> DMAPP  (cytosol)
   Genes: JP39_RS05845

7. Dimethylallyl-diphosphate:isopentenyl-diphosphate (rxn01213_c0), EC 2.5.1.1
   Isopentenyldiphosphate + DMAPP => PPi + H+ + Geranyldiphosphate  (cytosol)
   Genes: JP39_RS07005

8. Geranyl-diphosphate:isopentenyl-diphosphate geranyltrans-transferase (rxn01466_c0), EC 2.5.1.10
   Isopentenyldiphosphate + Geranyldiphosphate => PPi + H+ + Farnesyldiphosphate  (cytosol)
   Genes: JP39_RS07005

9. Undecaprenyl diphosphate synthase (rxn09345_c0), EC 2.5.1.31
   8 Isopentenyldiphosphate + Farnesyldiphosphate <=> 8 PPi + 8 H+ + Bactoprenyl diphosphate  (cytosol)
   Genes: JP39_RS06620